# C5-Branched dibasic acid metabolism - Serratia sp. FGI94
KEGG pathway smaf00660
Organism: Serratia sp. FGI94 (Prokaryotes > Bacteria > Enterobacteria > Serratia)
Derived from the reference map by orthology, which does not show that the pathway is active here.
Class: Metabolism > Carbohydrate metabolism

Isoleucine biosynthesis, pyruvate => 2-oxobutanoate (module M00535, partly present):
Step 1: Pyruvate => (R)-2-Methylmalate. Reaction R07399. No gene is listed for this step.
Step 2: (R)-2-Methylmalate <=> 2-Methylmaleate. (R)-2-Methylmalate <=> 2-Methylmaleate + H2O (R03896, EC 4.2.1.35). Catalysed by 3-isopropylmalate/(R)-2-methylmalate dehydratase large subunit: D781_0697; 3-isopropylmalate/(R)-2-methylmalate dehydratase small subunit: D781_0696.
Step 3: 2-Methylmaleate <=> D-erythro-3-Methylmalate. 2-Methylmaleate + H2O <=> D-erythro-3-Methylmalate (R03898, EC 4.2.1.35). Catalysed by 3-isopropylmalate/(R)-2-methylmalate dehydratase large subunit: D781_0697; 3-isopropylmalate/(R)-2-methylmalate dehydratase small subunit: D781_0696.
Step 4: D-erythro-3-Methylmalate <=> 2-Oxobutanoate. 2-Oxobutanoate + CO2 + NADH + H+ <=> D-erythro-3-Methylmalate + NAD+ (R00994, EC 1.1.1.85). Catalysed by 3-isopropylmalate dehydrogenase: D781_0698.

Further reactions:
* Pyruvate => Parapyruvate. Parapyruvate <=> 2 Pyruvate (R00008, EC 4.1.3.17). Catalysed by 4-hydroxy-4-methyl-2-oxoglutarate aldolase: D781_1918.
* Pyruvate => (S)-2-Acetolactate. (S)-2-Acetolactate + CO2 <=> 2 Pyruvate (R00226, EC 2.2.1.6). Catalysed by acetolactate synthase I/II/III large subunit: D781_0688, D781_0703, D781_3083, D781_3217, D781_3677, D781_4418; acetolactate synthase I/III small subunit: D781_0687, D781_0704; acetolactate synthase II small subunit: D781_4417.
* (S)-2-Acetolactate => (R)-Acetoin. (S)-2-Acetolactate <=> (R)-Acetoin + CO2 (R02948, EC 4.1.1.5). Catalysed by acetolactate decarboxylase: D781_3218.
* Itaconate <=> Itaconyl-CoA. ATP + Itaconate + CoA <=> ADP + Orthophosphate + Itaconyl-CoA (R02404, EC 6.2.1.5). Catalysed by succinyl-CoA synthetase alpha subunit: D781_1192; succinyl-CoA synthetase beta subunit: D781_1191.
